One subsystem of blankName (saracardoso/Metabolic_Models), a genome-scale metabolic model of Homo sapiens: 87 reactions and 108 genes.

1. MAR07654, EC 2.7.4.21
   5-pp-inspP5 + H2O => H+ + myo-inositol-hexakisphosphate + Pi  (nucleus)
   Genes: IP6K2 or PPIP5K2 or IP6K3 or PPIP5K1 or IP6K1
   KEGG R05779; MetaNetX MNXR103044 Closed in the default model.

2. MAR08800, EC 2.7.1.151
   1D-myo-inositol-1,3,4,6-tetrakisphosphate + ATP => 1D-myo-inositol-1,3,4,5,6-pentakisphosphate + ADP + H+  (nucleus)
   Genes: IPMK
   KEGG R03478; MetaNetX MNXR100888

3. MAR08836, EC 2.7.4.21
   1D-myo-inositol-bisdiphosphate-tetrakisphosphate + 2 H2O => 1D-myo-inositol-1,3,4,5,6-pentakisphosphate + H+ + Pi + PPi  (nucleus)
   Genes: IP6K2 or PPIP5K2 or IP6K3 or PPIP5K1 or IP6K1
   MetaNetX MNXR101556 Closed in the default model.

4. MAR00663, EC 3.1.4.11
   H2O + PI pool => 1,2-diacylglycerol-LD-PI pool + H+ + inositol-1-phosphate  (cytosol)
   Genes: PLCB4 or PLCH1 or PLCD4 or PLCL1 or PLCG1 or PLCB2 or PLCE1 or PLCZ1 or PLCH2 or PLCB3 or PLCL2 or PLCD3 or PLCB1 or PLCD1 or PLCG2 or PLCXD2
   Evidence: PMID 11509606, 7356635
   MetaNetX MNXR102851 Closed in the default model.

5. MAR04308, EC 5.5.1.4
   inositol-1-phosphate => glucose-6-phosphate  (cytosol)
   Genes: ISYNA1
   Evidence: PMID 12941308
   KEGG R00840; MetaNetX MNXR101571 Closed in the default model.

6. MAR06572, EC 5.5.1.4
   glucose-6-phosphate => 1D-myo-inositol-3-phosphate  (cytosol)
   Genes: ISYNA1
   KEGG R07324; MetaNetX MNXR101575 Closed in the default model.

7. MAR06571, EC 3.1.3.25
   1D-myo-inositol-3-phosphate + H2O => inositol + Pi  (cytosol)
   Genes: BPNT2 or IMPA1 or IMPA2
   KEGG R01187; MetaNetX MNXR101574

8. MAR06539, EC 1.13.99.1
   inositol + O2 => glucuronate + H+ + H2O  (cytosol)
   Genes: MIOX
   Evidence: PMID 15504367, 2226462, 6822903
   Rhea 23697, 23696; KEGG R01184; MetaNetX MNXR100839 Closed in the default model.

9. MAR06540, EC 3.1.3.25
   H2O + inositol-1-phosphate => inositol + Pi  (cytosol)
   Genes: BPNT2 or IMPA1 or IMPA2
   Evidence: PMID 1319157, 2829849, 2906139, 2999094
   KEGG R01185; MetaNetX MNXR101570 Closed in the default model.

10. MAR06542, EC 2.7.1.137
   ATP + PI pool => 1-phosphatidyl-1D-myo-inositol-3-phosphate + ADP + H+  (cytosol)
   Genes: PIK3C3
   KEGG R03362

11. MAR06543, EC 3.1.3.64
   1-phosphatidyl-1D-myo-inositol-3-phosphate + H2O => PI pool + Pi  (cytosol)
   Genes: MTMR12 or MTM1
   Evidence: PMID 7556092
   KEGG R03363; MetaNetX MNXR102704 Closed in the default model.

12. MAR06546, EC 2.7.1.67
   ATP + PI pool => 1-phosphatidyl-1D-myo-inositol-4-phosphate + ADP + H+  (cytosol)
   Genes: PI4K2B or PI4KB or PI4K2A or PI4KA
   Evidence: PMID 7556092
   KEGG R03361; MetaNetX MNXR102763, MNXR102843 Closed in the default model.

13. MAR06547, EC 3.1.3.-
   1-phosphatidyl-1D-myo-inositol-4-phosphate + H2O => PI pool + Pi  (cytosol)
   Genes: MTMR7 or PHPT1 or MTMR1 or MTMR2 or MTMR8 or TNS2 or NT5DC3 or FIG4 or PLPPR5 or NT5C or SGPP1 or CTDSPL2 or PTPRQ or MTMR6 or DUSP11 or PTPDC1 or PLPP7 or SGPP2 or MTMR14 or INPPL1 or PMPCA or INPP5F or NT5M or PLPP6 or SACM1L or MDP1
   Evidence: PMID 7556092
   KEGG R03361; MetaNetX MNXR102763, MNXR102843 Closed in the default model.

14. MAR06579, EC 2.7.1.68
   ATP + PI pool => 1-phosphatidyl-1D-myo-inositol-5-phosphate + ADP + H+  (cytosol)
   Genes: PIP5K1B or PIP5K1A or PIP5KL1 or PIP5K1C
   Evidence: PMID 9211928, 10231032, 11493657, 10358929

15. MAR06554, EC 2.7.1.149
   1-phosphatidyl-1D-myo-inositol-5-phosphate + ATP => ADP + H+ + phosphatidylinositol-4,5-bisphosphate  (cytosol)
   Genes: PIP4K2A or PIP4K2C or PIP4K2B
   Evidence: PMID 9356448, 7567999, 11756679, 9295334, 7567999, 11756679, 9356448, 7556092
   KEGG R05803; MetaNetX MNXR102819 Closed in the default model.

16. MAR06552, EC 3.1.3.36
   H2O + phosphatidylinositol-4,5-bisphosphate => 1-phosphatidyl-1D-myo-inositol-4-phosphate + Pi  (cytosol)
   Genes: SYNJ2 or OCRL or INPP5E or SYNJ1 or INPP5B
   KEGG R04404; MetaNetX MNXR102726 Closed in the default model.

17. MAR06548, EC 2.7.1.154
   1-phosphatidyl-1D-myo-inositol-4-phosphate + ATP => 1-phosphatidyl-1D-myo-inositol-3,4-bisphosphate + ADP + H+  (cytosol)
   Genes: (PIK3C2A and PIK3C2B) or PIK3C2G or PIK3R5
   KEGG R05795; MetaNetX MNXR102762 Closed in the default model.

18. MAR06549, EC 3.1.3.66
   1-phosphatidyl-1D-myo-inositol-3,4-bisphosphate + H2O => 1-phosphatidyl-1D-myo-inositol-3-phosphate + Pi  (cytosol)
   Genes: INPP4A or INPP4B
   KEGG R07299; MetaNetX MNXR102682

19. MAR06544, EC 2.7.1.150
   1-phosphatidyl-1D-myo-inositol-3-phosphate + ATP => 1-phosphatidyl-myo-inositol-3,5-bisphosphate + ADP + H+  (cytosol)
   Genes: PIKFYVE
   Evidence: PMID 9211928, 10231032, 11493657, 10358929
   KEGG R05802; MetaNetX MNXR102711

20. MAR06545, EC 3.1.3.-
   1-phosphatidyl-myo-inositol-3,5-bisphosphate + H2O => 1-phosphatidyl-1D-myo-inositol-3-phosphate + Pi  (cytosol)
   Genes: MTMR7 or PHPT1 or MTMR1 or MTMR2 or MTMR8 or TNS2 or NT5DC3 or FIG4 or PLPPR5 or NT5C or SGPP1 or CTDSPL2 or PTPRQ or MTMR6 or DUSP11 or PTPDC1 or PLPP7 or SGPP2 or MTMR14 or INPPL1 or PMPCA or INPP5F or ASB12 or NT5M or PLPP6 or SACM1L or MDP1

21. MAR08813, EC 2.7.1.68
   1-phosphatidyl-1D-myo-inositol-3-phosphate + ATP => 1-phosphatidyl-1D-myo-inositol-3,4-bisphosphate + ADP + H+  (cytosol)
   Genes: PIP5K1B or PIP5K1A or PIP5KL1 or PIP5K1C
   MetaNetX MNXR102706

22. MAR06550, EC 3.1.3.67
   1-phosphatidyl-1D-myo-inositol-3,4-bisphosphate + H2O => 1-phosphatidyl-1D-myo-inositol-4-phosphate + Pi  (cytosol)
   Genes: TPTE2 or PTEN
   KEGG R06875

23. MAR06551, EC 2.7.1.68
   1-phosphatidyl-1D-myo-inositol-4-phosphate + ATP => ADP + H+ + phosphatidylinositol-4,5-bisphosphate  (cytosol)
   Genes: PIP5K1B or PIP5K1A or PIP5KL1 or PIP5K1C
   KEGG R03469; MetaNetX MNXR102789

24. MAR06553, EC 3.1.3.78
   H2O + phosphatidylinositol-4,5-bisphosphate => 1-phosphatidyl-1D-myo-inositol-5-phosphate + Pi  (cytosol)
   Genes: PIP4P2 or PIP4P1
   KEGG R08981 Closed in the default model.

25. MAR06583, EC 3.1.3.67
   1-phosphatidyl-1D-myo-inositol-5-phosphate + H2O => PI pool + Pi  (cytosol)
   Genes: TPTE2 or PTEN
   Evidence: PMID 7556092, 9367831

26. MAR06587, EC 2.7.1.137
   1-phosphatidyl-1D-myo-inositol-5-phosphate + ATP => 1-phosphatidyl-myo-inositol-3,5-bisphosphate + ADP + H+  (cytosol)
   Genes: PIK3C3
   Evidence: PMID 9211928, 9043658, 11493657, 10358929

27. MAR08824, EC 2.7.1.137
   1-phosphatidyl-1D-myo-inositol-5-phosphate + ATP => ADP + H+ + phosphatidylinositol-3,5-bisphosphate  (cytosol)
   Genes: PIK3C3
   MetaNetX MNXR102816

28. MAR06591, EC 3.1.3.-
   H2O + phosphatidylinositol-3,5-bisphosphate => 1-phosphatidyl-1D-myo-inositol-5-phosphate + Pi  (cytosol)
   Genes: MTMR7 or PHPT1 or MTMR1 or MTMR2 or MTMR8 or TNS2 or NT5DC3 or FIG4 or PLPPR5 or NT5C or SGPP1 or CTDSPL2 or PTPRQ or MTMR6 or DUSP11 or PTPDC1 or PLPP7 or SGPP2 or MTMR14 or INPPL1 or PMPCA or INPP5F or NT5M or PLPP6 or SACM1L or MDP1
   Evidence: PMID 7556092
   MetaNetX MNXR102702

29. MAR06595, EC 2.7.1.68
   ATP + phosphatidylinositol-3,5-bisphosphate => ADP + H+ + phosphatidylinositol-3,4,5-trisphosphate  (cytosol)
   Genes: PIP5K1B or PIP5K1A or PIP5KL1 or PIP5K1C
   Evidence: PMID 9211928, 10231032, 11493657, 10358929

30. MAR06556, EC 3.1.3.67
   H2O + phosphatidylinositol-3,4,5-trisphosphate => phosphatidylinositol-4,5-bisphosphate + Pi  (cytosol)
   Genes: TPTE2 or PTEN
   KEGG R04513; MetaNetX MNXR102677

31. MAR06555, EC 2.7.1.153
   ATP + phosphatidylinositol-4,5-bisphosphate => ADP + H+ + phosphatidylinositol-3,4,5-trisphosphate  (cytosol)
   Genes: (PIK3CA and PIK3R1) or PIK3CB or PIK3R2 or PIK3CG or PIK3R3 or HCST or PIK3R5 or PIK3CD or PIK3R6
   KEGG R04545; MetaNetX MNXR102715 Closed in the default model.

32. MAR06557, EC 3.1.3.-
   H2O + phosphatidylinositol-3,4,5-trisphosphate => 1-phosphatidyl-1D-myo-inositol-3,4-bisphosphate + Pi  (cytosol)
   Genes: MTMR7 or PHPT1 or MTMR1 or MTMR2 or MTMR8 or TNS2 or NT5DC3 or FIG4 or PLPPR5 or NT5C or SGPP1 or CTDSPL2 or PTPRQ or MTMR6 or DUSP11 or PTPDC1 or PLPP7 or SGPP2 or MTMR14 or INPPL1 or PMPCA or INPP5F or ASB12 or NT5M or PLPP6 or SACM1L or MDP1
   Evidence: PMID 7556092
   KEGG R09827 Closed in the default model.

33. MAR06592, EC 2.7.1.68
   1-phosphatidyl-1D-myo-inositol-3,4-bisphosphate + ATP => ADP + H+ + phosphatidylinositol-3,4,5-trisphosphate  (cytosol)
   Genes: PIP5K1B or PIP5K1A or PIP5KL1 or PIP5K1C
   Evidence: PMID 9211928, 10231032, 11493657, 10358929 Closed in the default model.

34. MAR06558, EC 3.1.3.67
   H2O + phosphatidylinositol-3,4,5-trisphosphate => phosphatidylinositol-3,5-bisphosphate + Pi  (cytosol)
   Genes: TPTE2 or PTEN
   Evidence: PMID 7556092

35. MAR06559, EC 3.1.4.11
   H2O + phosphatidylinositol-4,5-bisphosphate => 1,2-diacylglycerol-LD-PI pool + D-myo-inositol-1,4,5-trisphosphate + H+  (cytosol)
   Genes: PLCB4 or PLCH1 or PLCD4 or PLCL1 or PLCG1 or PLCB2 or PLCE1 or PLCZ1 or PLCH2 or PLCB3 or PLCL2 or PLCD3 or PLCB1 or PLCD1 or PLCG2 or PLCXD2
   KEGG R03435; MetaNetX MNXR108168 Closed in the default model.

36. MAR06560, EC 3.1.3.56
   D-myo-inositol-1,4,5-trisphosphate + H2O => 1D-myo-inositol-1,4-bisphosphate + Pi  (cytosol)
   Genes: INPP5A or INPP5K or INPP5J
   KEGG R03394; MetaNetX MNXR108142

37. MAR06561, EC 3.1.3.57
   1D-myo-inositol-1,4-bisphosphate + H2O => 1D-myo-inositol-4-phosphate + Pi  (cytosol)
   Genes: INPP1
   KEGG R03393; MetaNetX MNXR108141

38. MAR06562, EC 3.1.3.25
   1D-myo-inositol-4-phosphate + H2O => inositol + Pi  (cytosol)
   Genes: BPNT2 or IMPA1 or IMPA2
   KEGG R01186; MetaNetX MNXR101579

39. MAR08806
   1D-myo-inositol-1,4-bisphosphate + H2O => inositol-1-phosphate + Pi  (cytosol)
   MetaNetX MNXR101567 Closed in the default model.

40. MAR06563, EC 2.7.1.127
   ATP + D-myo-inositol-1,4,5-trisphosphate => 1D-myo-inositol-1,3,4,5-tetrakisphosphate + ADP + H+  (cytosol)
   Genes: ITPKC or ITPKA or ITPKB
   KEGG R03433; MetaNetX MNXR108166

41. MAR06564, EC 3.1.3.62
   1D-myo-inositol-1,3,4,5-tetrakisphosphate + H2O => D-myo-inositol-1,4,5-trisphosphate + Pi  (cytosol)
   Genes: MINPP1
   KEGG R03434; MetaNetX MNXR108167 Closed in the default model.

42. MAR06573, EC 2.7.1.151
   ATP + D-myo-inositol-1,4,5-trisphosphate => 1D-myo-inositol-1,4,5,6-tetrakisphosphate + ADP + H+  (cytosol)
   Genes: IPMK
   KEGG R05800; MetaNetX MNXR109847

43. MAR06574, EC 2.7.1.151
   1D-myo-inositol-1,4,5,6-tetrakisphosphate + ATP => 1D-myo-inositol-1,3,4,5,6-pentakisphosphate + ADP + H+  (cytosol)
   Genes: IPMK
   KEGG R05801; MetaNetX MNXR109848

44. MAR06576, EC 2.7.1.158
   1D-myo-inositol-1,3,4,5,6-pentakisphosphate + ATP => ADP + H+ + myo-inositol-hexakisphosphate  (cytosol)
   Genes: IPPK
   KEGG R05202; MetaNetX MNXR109392 Closed in the default model.

45. MAR07652, EC 2.7.4.21
   ATP + myo-inositol-hexakisphosphate => 5-pp-inspP5 + ADP  (cytosol)
   Genes: IP6K2 or PPIP5K2 or IP6K3 or PPIP5K1 or IP6K1
   KEGG R09087; MetaNetX MNXR101584 Closed in the default model.

46. MAR07655, EC 3.6.1.52
   5-pp-inspP5 + H2O => H+ + myo-inositol-hexakisphosphate + Pi  (cytosol)
   Genes: NUDT10 or NUDT4 or NUDT11 or NUDT3
   KEGG R05779; MetaNetX MNXR103044 Closed in the default model.

47. MAR07656, EC 2.7.4.24
   5-pp-inspP5 + ATP => 1D-myo-inositol-bisdiphosphate-tetrakisphosphate + ADP  (cytosol)
   Genes: PPIP5K2 or PPIP5K1
   KEGG R08964; MetaNetX MNXR112453 Closed in the default model.

48. MAR08835, EC 2.7.4.21
   1D-myo-inositol-bisdiphosphate-tetrakisphosphate + 2 H2O => 1D-myo-inositol-1,3,4,5,6-pentakisphosphate + H+ + Pi + PPi  (cytosol)
   Genes: IP6K2 or PPIP5K2 or IP6K3 or PPIP5K1 or IP6K1
   MetaNetX MNXR101556 Closed in the default model.

49. MAR10067
   1D-myo-inositol-1,3,4,5,6-pentakisphosphate + H2O => 1D-myo-inositol-1,4,5,6-tetrakisphosphate + Pi  (cytosol)
   Genes: IPMK

50. MAR10068
   1D-myo-inositol-1,4,5,6-tetrakisphosphate + H2O => D-myo-inositol-1,4,5-trisphosphate + Pi  (cytosol)

51. MAR06565, EC 3.1.3.56, 3.1.3.86
   1D-myo-inositol-1,3,4,5-tetrakisphosphate + H2O => 1D-myo-inositol-1,3,4-trisphosphate + Pi  (cytosol)
   Genes: INPP5A or INPP5K or INPP5D or INPP5J
   KEGG R03430; MetaNetX MNXR108164

52. MAR06566, EC 2.7.1.159
   1D-myo-inositol-1,3,4-trisphosphate + ATP => 1D-myo-inositol-1,3,4,5-tetrakisphosphate + ADP + H+  (cytosol)
   Genes: ITPK1
   KEGG R03428; MetaNetX MNXR108162 Closed in the default model.

53. MAR06567, EC 2.7.1.159
   1D-myo-inositol-1,3,4-trisphosphate + ATP => 1D-myo-inositol-1,3,4,6-tetrakisphosphate + ADP + H+  (cytosol)
   Genes: ITPK1
   KEGG R03429; MetaNetX MNXR108163

54. MAR06568, EC 2.7.1.140
   1D-myo-inositol-1,3,4,6-tetrakisphosphate + ATP => 1D-myo-inositol-1,3,4,5,6-pentakisphosphate + ADP + H+  (cytosol)
   Genes: IPMK
   KEGG R03478; MetaNetX MNXR108200

55. MAR06569, EC 3.1.3.57
   1D-myo-inositol-1,3,4-trisphosphate + H2O => 1D-myo-inositol-3,4-bisphosphate + Pi  (cytosol)
   Genes: INPP1
   KEGG R03427; MetaNetX MNXR108161

56. MAR06570, EC 3.1.3.66
   1D-myo-inositol-3,4-bisphosphate + H2O => 1D-myo-inositol-3-phosphate + Pi  (cytosol)
   Genes: INPP4A or INPP4B
   KEGG R04372; MetaNetX MNXR108849

57. MAR08801
   1D-myo-inositol-1,3,4-trisphosphate + H2O => inositol-1,3-bisphosphate + Pi  (cytosol)
   MetaNetX MNXR101560 Closed in the default model.

58. MAR08802
   H2O + inositol-1,3-bisphosphate => inositol-1-phosphate + Pi  (cytosol)
   Genes: MTM1
   KEGG R03330; MetaNetX MNXR101563 Closed in the default model.

59. MAR08822, EC 3.1.4.11
   1-phosphatidyl-1D-myo-inositol-4-phosphate + H2O => 1,2-diacylglycerol-LD-PI pool + 1D-myo-inositol-1,4-bisphosphate + H+  (cytosol)
   Genes: PLCB4 or PLCH1 or PLCD4 or PLCL1 or PLCG1 or PLCB2 or PLCE1 or PLCZ1 or PLCH2 or PLCB3 or PLCL2 or PLCD3 or PLCB1 or PLCD1 or PLCG2 or PLCXD2
   MetaNetX MNXR102790 Closed in the default model.

60. MAR08815, EC 2.7.1.68
   1-phosphatidyl-1D-myo-inositol-3-phosphate + ATP => ADP + H+ + phosphatidylinositol-3,5-bisphosphate  (cytosol)
   Genes: PIP5K1B or PIP5K1A or PIP5KL1 or PIP5K1C
   MetaNetX MNXR102709

61. MAR06580, EC 2.7.1.68
   ATP + PI pool => 1-phosphatidyl-1D-myo-inositol-5-phosphate + ADP + H+  (Golgi apparatus)
   Genes: PIP5K1B or PIP5K1A or PIP5KL1 or PIP5K1C
   Evidence: PMID 9211928, 10231032, 11493657, 10358929
   MetaNetX MNXR102845

62. MAR06584, EC 3.1.3.67
   1-phosphatidyl-1D-myo-inositol-5-phosphate + H2O => PI pool + Pi  (Golgi apparatus)
   Genes: TPTE2 or PTEN
   Evidence: PMID 7556092, 9367831

63. MAR06581, EC 2.7.1.68
   ATP + PI pool => 1-phosphatidyl-1D-myo-inositol-5-phosphate + ADP + H+  (endoplasmic reticulum)
   Genes: PIP5K1B or PIP5K1A or PIP5KL1 or PIP5K1C
   Evidence: PMID 9211928, 10231032, 11493657, 10358929
   MetaNetX MNXR102845

64. MAR06585, EC 3.1.3.67
   1-phosphatidyl-1D-myo-inositol-5-phosphate + H2O => PI pool + Pi  (endoplasmic reticulum)
   Genes: TPTE2 or PTEN
   Evidence: PMID 7556092, 9367831
   MetaNetX MNXR103512

65. MAR08799, EC 2.7.1.151
   1D-myo-inositol-1,3,4,5-tetrakisphosphate + ATP => 1D-myo-inositol-1,3,4,5,6-pentakisphosphate + ADP + H+  (nucleus)
   Genes: IPMK
   MetaNetX MNXR101558

66. MAR08803, EC 2.7.1.151
   1D-myo-inositol-1,4,5,6-tetrakisphosphate + ATP => 1D-myo-inositol-1,3,4,5,6-pentakisphosphate + ADP + H+  (nucleus)
   Genes: IPMK
   KEGG R05801; MetaNetX MNXR95817

67. MAR08804, EC 2.7.1.151
   ATP + D-myo-inositol-1,4,5-trisphosphate => 1D-myo-inositol-1,4,5,6-tetrakisphosphate + ADP + H+  (nucleus)
   Genes: IPMK
   KEGG R05800; MetaNetX MNXR95818

68. MAR08805, EC 2.7.1.151
   ATP + D-myo-inositol-1,4,5-trisphosphate => 1D-myo-inositol-1,3,4,5-tetrakisphosphate + ADP + H+  (nucleus)
   Genes: IPMK
   KEGG R03433; MetaNetX MNXR101564

69. MAR08807, EC 3.1.3.67
   H2O + phosphatidylinositol-3,4,5-trisphosphate => phosphatidylinositol-4,5-bisphosphate + Pi  (nucleus)
   Genes: PTEN
   KEGG R04513; MetaNetX MNXR102661

70. MAR08816
   ATP + phosphatidylinositol-4,5-bisphosphate => ADP + H+ + phosphatidylinositol-3,4,5-trisphosphate  (nucleus)
   Genes: PIK3CB or PIK3CG or PIK3CA or PIK3CD
   KEGG R04545; MetaNetX MNXR102714

71. MAR08808
   H2O + phosphatidylinositol-3,4,5-trisphosphate => 1-phosphatidyl-1D-myo-inositol-3,4-bisphosphate + Pi  (nucleus)
   Genes: INPPL1 or INPP5D
   KEGG R09827; MetaNetX MNXR102678 Closed in the default model.

72. MAR08809
   1-phosphatidyl-1D-myo-inositol-3,4-bisphosphate + H2O => 1-phosphatidyl-1D-myo-inositol-4-phosphate + Pi  (nucleus)
   Genes: MTM1
   KEGG R06875; MetaNetX MNXR102681 Closed in the default model.

73. MAR08819
   1-phosphatidyl-1D-myo-inositol-4-phosphate + ATP => 1-phosphatidyl-1D-myo-inositol-3,4-bisphosphate + ADP + H+  (nucleus)
   Genes: (PIK3C2A and PIK3C2B) or PIK3C2G
   KEGG R05795; MetaNetX MNXR102746 Closed in the default model.

74. MAR08810
   1-phosphatidyl-1D-myo-inositol-3,4-bisphosphate + H2O => 1-phosphatidyl-1D-myo-inositol-3-phosphate + Pi  (nucleus)
   Genes: INPP4A or INPP4B
   KEGG R07299; MetaNetX MNXR102683

75. MAR08812
   1-phosphatidyl-1D-myo-inositol-3-phosphate + H2O => PI pool + Pi  (nucleus)
   Genes: MTM1
   KEGG R03363; MetaNetX MNXR102704

76. MAR08829
   ATP + PI pool => 1-phosphatidyl-1D-myo-inositol-3-phosphate + ADP + H+  (nucleus)
   Genes: PIK3C3
   KEGG R03362; MetaNetX MNXR102823

77. MAR08814
   1-phosphatidyl-1D-myo-inositol-3-phosphate + ATP => 1-phosphatidyl-1D-myo-inositol-3,4-bisphosphate + ADP + H+  (nucleus)
   Genes: PIP5K1B or PIP5K1A or PIP5KL1 or PIP5K1C
   MetaNetX MNXR102706

78. MAR08811
   1-phosphatidyl-1D-myo-inositol-3,4-bisphosphate + ATP => ADP + H+ + phosphatidylinositol-3,4,5-trisphosphate  (nucleus)
   Genes: PIP5K1B or PIP5K1A or PIP5KL1 or PIP5K1C
   MetaNetX MNXR102684 Closed in the default model.

79. MAR08830
   ATP + PI pool => 1-phosphatidyl-1D-myo-inositol-4-phosphate + ADP + H+  (nucleus)
   Genes: PI4K2B or PI4KB or PI4K2A or PI4KA
   KEGG R03361; MetaNetX MNXR102825 Closed in the default model.

80. MAR08820
   1-phosphatidyl-1D-myo-inositol-4-phosphate + H2O => PI pool + Pi  (nucleus)
   KEGG R03361; MetaNetX MNXR102763 Closed in the default model.

81. MAR08831
   ATP + PI pool => 1-phosphatidyl-1D-myo-inositol-5-phosphate + ADP + H+  (nucleus)
   Genes: PIP5K1B or PIP5K1A or PIP5KL1 or PIP5K1C
   MetaNetX MNXR102844 Closed in the default model.

82. MAR08826
   1-phosphatidyl-1D-myo-inositol-5-phosphate + ATP => ADP + H+ + phosphatidylinositol-4,5-bisphosphate  (nucleus)
   Genes: PIP4K2A or PIP4K2C or PIP4K2B
   KEGG R05803; MetaNetX MNXR102818 Closed in the default model.

83. MAR08817
   H2O + phosphatidylinositol-4,5-bisphosphate => 1-phosphatidyl-1D-myo-inositol-4-phosphate + Pi  (nucleus)
   Genes: SYNJ2 or OCRL or INPP5E or SYNJ1 or INPP5B
   KEGG R04404; MetaNetX MNXR102718 Closed in the default model.

84. MAR08821
   1-phosphatidyl-1D-myo-inositol-4-phosphate + ATP => ADP + H+ + phosphatidylinositol-4,5-bisphosphate  (nucleus)
   Genes: PIP5K1B or PIP5K1A or PIP5KL1 or PIP5K1C
   KEGG R03469; MetaNetX MNXR102765 Closed in the default model.

85. MAR08818, EC 3.1.4.11
   H2O + phosphatidylinositol-4,5-bisphosphate => D-myo-inositol-1,4,5-trisphosphate + H+ + 1,2-diacylglycerol-LD-PI pool  (nucleus)
   Genes: PLCB4 or PLCD4 or PLCG1 or PLCB2 or PLCE1 or PLCZ1 or PLCB3 or PLCD3 or PLCB1 or PLCD1 or PLCG2
   KEGG R03435; MetaNetX MNXR102727

86. MAR08823, EC 3.1.4.11
   1-phosphatidyl-1D-myo-inositol-4-phosphate + H2O => 1D-myo-inositol-1,4-bisphosphate + H+ + 1,2-diacylglycerol-LD-PI pool  (nucleus)
   Genes: PLCB1
   MetaNetX MNXR102790 Closed in the default model.

87. MAR08833, EC 3.1.4.11
   H2O + PI pool => H+ + inositol-1-phosphate + 1,2-diacylglycerol-LD-PI pool  (nucleus)
   Genes: PLCB1
   MetaNetX MNXR102851 Closed in the default model.

Genes: PLCB4, PLCH1, PLCD4, PLCL1, PLCG1, PLCB2, PLCE1, PLCZ1, PLCH2, PLCB3, PLCL2, PLCD3, PLCB1, PLCD1, PLCG2, PLCXD2, ISYNA1, MIOX, BPNT2, IMPA1, IMPA2, PIK3C3, MTMR12, MTM1, PIKFYVE, MTMR7, PHPT1, MTMR1, MTMR2, MTMR8, TNS2, NT5DC3, FIG4, PLPPR5, NT5C, SGPP1, CTDSPL2, PTPRQ, MTMR6, DUSP11, PTPDC1, PLPP7, SGPP2, MTMR14, INPPL1, PMPCA, INPP5F, ASB12, NT5M, PLPP6, SACM1L, MDP1, PI4K2B, PI4KB, PI4K2A, PI4KA, PIK3C2A, PIK3C2B, PIK3C2G, PIK3R5, INPP4A, INPP4B, TPTE2, PTEN, PIP5K1B, PIP5K1A, PIP5KL1, PIP5K1C, SYNJ2, OCRL, INPP5E, SYNJ1, INPP5B, PIP4P2, PIP4P1, PIP4K2A, PIP4K2C, PIP4K2B, PIK3CA, PIK3R1, PIK3CB, PIK3R2, PIK3CG, PIK3R3, HCST, PIK3CD, PIK3R6, INPP5A, INPP5K, INPP5J, INPP1, ITPKC, ITPKA, ITPKB, MINPP1, INPP5D, ITPK1, IPMK, IPPK, IP6K2, PPIP5K2, IP6K3, PPIP5K1, IP6K1, NUDT10, NUDT4, NUDT11, NUDT3

Subsystem: Inositol phosphate metabolism